Transport, periplasmatic in Enterobacter asburiae L1 (part 2 of 2)
Subsystem of AGORA2 Enterobacter asburiae L1, a genome-scale metabolic model of Enterobacter asburiae L1, version 2.01. It holds 385 reactions.

- Glycyl-L-glutamate [extracellular space] ⇌ Glycyl-L-glutamate [periplasm]. Glycyl-L-glutamate diffusion extracellular to periplasm, no gene assigned.
- ATP [cytosol] + Glycyl-L-glutamate [periplasm] + H2O [cytosol] → ADP [cytosol] + Glycyl-L-glutamate [cytosol] + H+ [cytosol] + phosphate [cytosol]. Glycyl-L-glutamate transport via ABC system, periplasmatic, no gene assigned.
- Glycylleucine [extracellular space] ⇌ Glycylleucine [periplasm]. Glycylleucine diffusion extracellular to periplasm, no gene assigned.
- Glycylleucine [periplasm] + H+ [periplasm] → Glycylleucine [cytosol] + H+ [cytosol]. Transport of Glycylleucine by the Apical Pept1 Amino Acid Transporters, periplasmatic, no gene assigned.
- Glycyl-L-methionine [extracellular space] ⇌ Glycyl-L-methionine [periplasm]. Glycyl-L-methionine diffusion extracellular to periplasm, no gene assigned.
- ATP [cytosol] + Glycyl-L-methionine [periplasm] + H2O [cytosol] → ADP [cytosol] + Glycyl-L-methionine [cytosol] + H+ [cytosol] + phosphate [cytosol]. Glycyl-L-methionine transport via ABC system, periplasmatic, no gene assigned.
- Glycylphenylalanine [extracellular space] ⇌ Glycylphenylalanine [periplasm]. Glycylphenylalanine diffusion extracellular to periplasm, no gene assigned.
- ATP [cytosol] + Glycylphenylalanine [periplasm] + H2O [cytosol] → ADP [cytosol] + Glycylphenylalanine [cytosol] + H+ [cytosol] + phosphate [cytosol]. Glycyl-L-phenylalanine transport via ABC system, periplasmatic, no gene assigned.
- Glycylproline [extracellular space] ⇌ Glycylproline [periplasm]. Glycylproline diffusion extracellular to periplasm, no gene assigned.
- ATP [cytosol] + Glycylproline [periplasm] + H2O [cytosol] → ADP [cytosol] + Glycylproline [cytosol] + H+ [cytosol] + phosphate [cytosol]. Glycyl-L-proline transport via ABC system, periplasmatic, no gene assigned.
- Glycyl-L-tyrosine [extracellular space] ⇌ Glycyl-L-tyrosine [periplasm]. Glycyl-L-tyrosine diffusion extracellular to periplasm, no gene assigned.
- ATP [cytosol] + Glycyl-L-tyrosine [periplasm] + H2O [cytosol] → ADP [cytosol] + Glycyl-L-tyrosine [cytosol] + H+ [cytosol] + phosphate [cytosol]. Glycyl-L-tyrosine transport via ABC system, periplasmatic, no gene assigned.
- Glycine [extracellular space] ⇌ Glycine [periplasm]. Glycine diffusion extracellular to periplasm, no gene assigned.
- Glycine [periplasm] + H+ [periplasm] ⇌ Glycine [cytosol] + H+ [cytosol]. Glycine Reversible Transport via Proton Symport, periplasmatic, no gene assigned.
- Guanosine [extracellular space] ⇌ Guanosine [periplasm]. Guanosine diffusion extracellular to periplasm, no gene assigned.
- Guanosine [periplasm] + H+ [periplasm] ⇌ Guanosine [cytosol] + H+ [cytosol]. Guanosine Transport in via Proton Symport Reversible, periplasmatic, no gene assigned.
- H2O [extracellular space] ⇌ H2O [periplasm]. Water diffusion extracellular to periplasm, no gene assigned.
- H2O [periplasm] ⇌ H2O [cytosol]. H2O Transport via Diffusion, periplasmatic, no gene assigned.
- Hexadecanoate (n-C16:0) [extracellular space] ⇌ Hexadecanoate (n-C16:0) [periplasm]. Hexadecanoate (n-C16:0) diffusion extracellular to periplasm, no gene assigned.
- H+ [periplasm] + Hexadecanoate (n-C16:0) [periplasm] → H+ [cytosol] + Hexadecanoate (n-C16:0) [cytosol]. Hexadecanoate transport via proton symport, periplasmatic, no gene assigned.
- hexanesulfonate [extracellular space] ⇌ hexanesulfonate [periplasm]. hexanesulfonate diffusion extracellular to periplasm, no gene assigned.
- ATP [cytosol] + H2O [cytosol] + hexanesulfonate [periplasm] → ADP [cytosol] + H+ [cytosol] + hexanesulfonate [cytosol] + phosphate [cytosol]. hexanesulfonate transport via ABC system, periplasmatic, no gene assigned.
- ATP [cytosol] + H2O [cytosol] + Hg2+ [cytosol] → ADP [cytosol] + H+ [cytosol] + Hg2+ [periplasm] + phosphate [cytosol]. Mercury (Hg+2) ABC transporter, periplasmatic, no gene assigned.
- Hg2+ [extracellular space] ⇌ Hg2+ [periplasm]. Hg2+ diffusion extracellular to periplasm, no gene assigned.
- L-histidine [extracellular space] ⇌ L-histidine [periplasm]. L-histidine diffusion extracellular to periplasm, no gene assigned.
- ATP [cytosol] + H2O [cytosol] + L-histidine [periplasm] → ADP [cytosol] + H+ [cytosol] + L-histidine [cytosol] + phosphate [cytosol]. L-histidine transport via ABC system, periplasmatic (EC 3.6.3.21), no gene assigned.
- Hypoxanthine [extracellular space] ⇌ Hypoxanthine [periplasm]. Hypoxanthine diffusion extracellular to periplasm, no gene assigned.
- Hypoxanthine [periplasm] → Hypoxanthine [cytosol]. Hypoxanthine transport irreversible, periplasmatic, no gene assigned.
- H+ [extracellular space] ⇌ H+ [periplasm]. proton diffusion extracellular to periplasm, no gene assigned.
- L-isoleucine [extracellular space] ⇌ L-isoleucine [periplasm]. L-isoleucine diffusion extracellular to periplasm, no gene assigned.
- ATP [cytosol] + H2O [cytosol] + L-isoleucine [periplasm] → ADP [cytosol] + H+ [cytosol] + L-isoleucine [cytosol] + phosphate [cytosol]. L-isoleucine transport via ABC system, periplasmatic, no gene assigned.
- H+ [periplasm] + L-isoleucine [periplasm] ⇌ H+ [cytosol] + L-isoleucine [cytosol]. L-isoleucine reversible transport via proton symport, periplasmatic, no gene assigned.
- Inosine [extracellular space] ⇌ Inosine [periplasm]. Inosine diffusion extracellular to periplasm, no gene assigned.
- H+ [periplasm] + Inosine [periplasm] ⇌ H+ [cytosol] + Inosine [cytosol]. Inosine Transport in via Proton Symport, Reversible, periplasmatic, no gene assigned.
- Isethionic acid [extracellular space] ⇌ Isethionic acid [periplasm]. Isethionic acid diffusion extracellular to periplasm, no gene assigned.
- ATP [cytosol] + H2O [cytosol] + Isethionic acid [periplasm] → ADP [cytosol] + H+ [cytosol] + Isethionic acid [cytosol] + phosphate [cytosol]. isethionate transport via ABC system, periplasmatic, no gene assigned.
- potassium [extracellular space] ⇌ potassium [periplasm]. potassium diffusion extracellular to periplasm, no gene assigned.
- potassium [periplasm] ⇌ potassium [cytosol]. potassium transport via uniport reversible (facilitated diffusion), periplasmatic, no gene assigned.
- H+ [periplasm] + potassium [cytosol] → H+ [cytosol] + potassium [periplasm]. potassium proton antiporter irreversible, periplasmatic, no gene assigned.
- D-lactate [extracellular space] ⇌ D-lactate [periplasm]. D-lactate diffusion extracellular to periplasm, no gene assigned.
- H+ [periplasm] + D-lactate [periplasm] ⇌ H+ [cytosol] + D-lactate [cytosol]. D-Lactate Transport via Proton Symport, periplasmatic, no gene assigned.
- L-lactate [extracellular space] ⇌ L-lactate [periplasm]. L-lactate diffusion extracellular to periplasm, no gene assigned.
- H+ [periplasm] + L-lactate [periplasm] ⇌ H+ [cytosol] + L-lactate [cytosol]. L-Lactate Reversible Transport via Proton Symport, periplasmatic, no gene assigned.
- Lactose [extracellular space] ⇌ Lactose [periplasm]. Lactose diffusion extracellular to periplasm, no gene assigned.
- ATP [cytosol] + H2O [cytosol] + Lactose [periplasm] → ADP [cytosol] + H+ [cytosol] + Lactose [cytosol] + phosphate [cytosol]. lactose transport via ABC system (import), periplasmatic, no gene assigned.
- L-cysteate(1-) [extracellular space] ⇌ L-cysteate(1-) [periplasm]. L-cysteate(1-) diffusion extracellular to periplasm, no gene assigned.
- L-cysteate(1-) [periplasm] + ATP [cytosol] + H2O [cytosol] → L-cysteate(1-) [cytosol] + ADP [cytosol] + H+ [cytosol] + phosphate [cytosol]. L-cysteate transport via ABC system, periplasmatic, no gene assigned.
- L-leucine [extracellular space] ⇌ L-leucine [periplasm]. L-leucine diffusion extracellular to periplasm, no gene assigned.
- ATP [cytosol] + H2O [cytosol] + L-leucine [periplasm] → ADP [cytosol] + H+ [cytosol] + L-leucine [cytosol] + phosphate [cytosol]. L-leucine transport via ABC system, periplasmatic, no gene assigned.
- H+ [periplasm] + L-leucine [periplasm] ⇌ H+ [cytosol] + L-leucine [cytosol]. L-leucine reversible transport via proton symport, periplasmatic, no gene assigned.
- L-lysine [extracellular space] ⇌ L-lysine [periplasm]. L-lysine diffusion extracellular to periplasm, no gene assigned.
- ATP [cytosol] + H2O [cytosol] + L-lysine [periplasm] → ADP [cytosol] + H+ [cytosol] + L-lysine [cytosol] + phosphate [cytosol]. L-lysine transport via ABC system, periplasmatic (EC 3.6.3.21), no gene assigned.
- H+ [periplasm] + L-lysine [periplasm] ⇌ H+ [cytosol] + L-lysine [cytosol]. L-lysine reversible transport via proton symport, periplasmatic, no gene assigned.
- H+ [periplasm] + L-lysine [cytosol] → H+ [cytosol] + L-lysine [periplasm]. L-lysine transport out via proton antiport (cytoplasm to extracellular), periplasmatic, no gene assigned.
- L-Lyxose [extracellular space] ⇌ L-Lyxose [periplasm]. L-Lyxose diffusion extracellular to periplasm, no gene assigned.
- ATP [cytosol] + H2O [cytosol] + L-Lyxose [periplasm] → ADP [cytosol] + H+ [cytosol] + L-Lyxose [cytosol] + phosphate [cytosol]. L-lyxose transport via ABC system, periplasmatic, no gene assigned.
- Maltohexaose [extracellular space] ⇌ Maltohexaose [periplasm]. Maltohexaose diffusion extracellular to periplasm, no gene assigned.
- ATP [cytosol] + H2O [cytosol] + Maltohexaose [periplasm] → ADP [cytosol] + H+ [cytosol] + Maltohexaose [cytosol] + phosphate [cytosol]. maltohexaose transport via ABC system, periplasmatic, no gene assigned.
- maltotriose [extracellular space] ⇌ maltotriose [periplasm]. maltotriose diffusion extracellular to periplasm, no gene assigned.
- ATP [cytosol] + H2O [cytosol] + maltotriose [periplasm] → ADP [cytosol] + H+ [cytosol] + maltotriose [cytosol] + phosphate [cytosol]. Maltotriose transport via ABC system, periplasmatic (EC 3.6.3), no gene assigned.
- Maltose [extracellular space] ⇌ Maltose [periplasm]. Maltose diffusion extracellular to periplasm, no gene assigned.
- ATP [cytosol] + H2O [cytosol] + Maltose [periplasm] → ADP [cytosol] + H+ [cytosol] + Maltose [cytosol] + phosphate [cytosol]. maltose transport via ABC system, periplasmatic (EC 3.6.3.19), no gene assigned.
- Maltose [periplasm] + Phosphoenolpyruvate [cytosol] → Maltose 6-phosphate [cytosol] + Pyruvate [cytosol]. maltose transport via PEP:Pyr PTS, periplasmatic, no gene assigned.
- L-malate [extracellular space] ⇌ L-malate [periplasm]. (S)-malate(2-) diffusion extracellular to periplasm, no gene assigned.
- 2 H+ [periplasm] + L-malate [periplasm] → 2 H+ [cytosol] + L-malate [cytosol]. Malate transport via proton symport (2 H), periplasmatic, no gene assigned.
- H+ [periplasm] + L-malate [periplasm] ⇌ H+ [cytosol] + L-malate [cytosol]. L-malate reversible transport via proton symport, periplasmatic, no gene assigned.
- D-Mannose 6-phosphate [extracellular space] ⇌ D-Mannose 6-phosphate [periplasm]. D-Mannose 6-phosphate diffusion extracellular to periplasm, no gene assigned.
- D-Mannose 6-phosphate [periplasm] + 2 phosphate [cytosol] → D-Mannose 6-phosphate [cytosol] + 2 phosphate [periplasm]. Mannose-6-phosphate transport via phosphate antiport, periplasmatic, no gene assigned.
- D-Mannose [extracellular space] ⇌ D-Mannose [periplasm]. D-Mannose diffusion extracellular to periplasm, no gene assigned.
- ATP [cytosol] + H2O [cytosol] + D-Mannose [periplasm] → ADP [cytosol] + H+ [cytosol] + D-Mannose [cytosol] + phosphate [cytosol]. mannose transport via ABC transporter, periplasmatic, no gene assigned.
- D-Mannose [periplasm] + Phosphoenolpyruvate [cytosol] → D-Mannose 6-phosphate [cytosol] + Pyruvate [cytosol]. D-mannose transport via PEP:Pyr PTS, periplasmatic, no gene assigned.
- Melibiose [extracellular space] ⇌ Melibiose [periplasm]. Melibiose diffusion extracellular to periplasm, no gene assigned.
- ATP [cytosol] + H2O [cytosol] + Melibiose [periplasm] → ADP [cytosol] + H+ [cytosol] + Melibiose [cytosol] + phosphate [cytosol]. melibiose transport via ABC system (import), periplasmatic, no gene assigned.
- L-methionyl-L-alanine [extracellular space] ⇌ L-methionyl-L-alanine [periplasm]. L-methionyl-L-alanine diffusion extracellular to periplasm, no gene assigned.
- ATP [cytosol] + H2O [cytosol] + L-methionyl-L-alanine [periplasm] → ADP [cytosol] + H+ [cytosol] + L-methionyl-L-alanine [cytosol] + phosphate [cytosol]. L-methionyl-L-alanine transport via ABC system, periplasmatic, no gene assigned.
- L-methionine-R-sulfoxide [extracellular space] ⇌ L-methionine-R-sulfoxide [periplasm]. L-methionine-R-sulfoxide diffusion extracellular to periplasm, no gene assigned.
- ATP [cytosol] + H2O [cytosol] + L-methionine-R-sulfoxide [periplasm] → ADP [cytosol] + H+ [cytosol] + L-methionine-R-sulfoxide [cytosol] + phosphate [cytosol]. L-methionine R-oxide transport via ABC system, periplasmatic, no gene assigned.
- L-Methionine Sulfoxide [extracellular space] ⇌ L-Methionine Sulfoxide [periplasm]. L-Methionine Sulfoxide diffusion extracellular to periplasm, no gene assigned.
- ATP [cytosol] + H2O [cytosol] + L-Methionine Sulfoxide [periplasm] → ADP [cytosol] + H+ [cytosol] + L-Methionine Sulfoxide [cytosol] + phosphate [cytosol]. L-methionine S-oxide transport via ABC system, periplasmatic, no gene assigned.
- D-Methionine [extracellular space] ⇌ D-Methionine [periplasm]. D-Methionine diffusion extracellular to periplasm, no gene assigned.
- ATP [cytosol] + H2O [cytosol] + D-Methionine [periplasm] → ADP [cytosol] + H+ [cytosol] + D-Methionine [cytosol] + phosphate [cytosol]. D-methionine transport via ABC system, periplasmatic, no gene assigned.
- L-methionine [extracellular space] ⇌ L-methionine [periplasm]. L-methionine diffusion extracellular to periplasm, no gene assigned.
- ATP [cytosol] + H2O [cytosol] + L-methionine [periplasm] → ADP [cytosol] + H+ [cytosol] + L-methionine [cytosol] + phosphate [cytosol]. L-methionine transport via ABC system, periplasmatic, no gene assigned.
- magnesium [extracellular space] ⇌ magnesium [periplasm]. magnesium diffusion extracellular to periplasm, no gene assigned.
- ATP [cytosol] + H2O [cytosol] + magnesium [periplasm] → ADP [cytosol] + H+ [cytosol] + magnesium [cytosol] + phosphate [cytosol]. magnesium transport via ABC system, periplasmatic, no gene assigned.
- magnesium [cytosol] ⇌ magnesium [periplasm]. magnesium transport in/out via permease (no H+), periplasmatic, no gene assigned.
- Mn2+ [extracellular space] ⇌ Mn2+ [periplasm]. Mn2+ diffusion extracellular to periplasm, no gene assigned.
- H+ [periplasm] + Mn2+ [periplasm] → H+ [cytosol] + Mn2+ [cytosol]. manganese transport in via proton symport, periplasmatic, no gene assigned.
- D-Mannitol [extracellular space] ⇌ D-Mannitol [periplasm]. D-Mannitol diffusion extracellular to periplasm, no gene assigned.
- D-Mannitol [periplasm] + Phosphoenolpyruvate [cytosol] → D-Mannitol 1-phosphate [cytosol] + Pyruvate [cytosol]. mannitol transport via PEP:Pyr PTS, periplasmatic, no gene assigned.
- 3-(n-Morpholino)Propanesulfonic Acid [extracellular space] ⇌ 3-(n-Morpholino)Propanesulfonic Acid [periplasm]. 3-(n-Morpholino)Propanesulfonic Acid diffusion extracellular to periplasm, no gene assigned.
- ATP [cytosol] + H2O [cytosol] + 3-(n-Morpholino)Propanesulfonic Acid [periplasm] → ADP [cytosol] + H+ [cytosol] + 3-(n-Morpholino)Propanesulfonic Acid [cytosol] + phosphate [cytosol]. MOPS transport via ABC system, periplasmatic, no gene assigned.
- methanesulfonate [extracellular space] ⇌ methanesulfonate [periplasm]. methanesulfonate diffusion extracellular to periplasm, no gene assigned.
- ATP [cytosol] + H2O [cytosol] + methanesulfonate [periplasm] → ADP [cytosol] + H+ [cytosol] + methanesulfonate [cytosol] + phosphate [cytosol]. methanesulfonate transport via ABC system (periplasm), periplasmatic, no gene assigned.
- Sodium [extracellular space] ⇌ Sodium [periplasm]. Sodium diffusion extracellular to periplasm, no gene assigned.
- H+ [periplasm] + Sodium [cytosol] ⇌ H+ [cytosol] + Sodium [periplasm]. Sodium Proton Antiporter (H:Na Is 1:1), periplasmatic, no gene assigned.
- Ammonium [periplasm] ⇌ Ammonium [cytosol]. Transport of Ammonium ion, periplasmatic, no gene assigned.
- Ammonium [extracellular space] ⇌ Ammonium [periplasm]. Ammonium diffusion extracellular to periplasm, no gene assigned.
- nickel [extracellular space] ⇌ nickel [periplasm]. nickel diffusion extracellular to periplasm, no gene assigned.
- ATP [cytosol] + H2O [cytosol] + nickel [periplasm] → ADP [cytosol] + H+ [cytosol] + nickel [cytosol] + phosphate [cytosol]. nickel transport via ABC system, periplasmatic, no gene assigned.
- NMN [extracellular space] ⇌ NMN [periplasm]. NMN diffusion extracellular to periplasm, no gene assigned.
- NMN [periplasm] → NMN [cytosol]. NMN permease, periplasmatic, no gene assigned.
- Nitrite [extracellular space] ⇌ Nitrite [periplasm]. Nitrite diffusion extracellular to periplasm, no gene assigned.
- H+ [periplasm] + Nitrite [periplasm] ⇌ H+ [cytosol] + Nitrite [cytosol]. nitrite transport in via proton symport, reversible, periplasmatic, no gene assigned.
- Nitrate [extracellular space] ⇌ Nitrate [periplasm]. Nitrate diffusion extracellular to periplasm, no gene assigned.
- H+ [periplasm] + Nitrate [periplasm] → H+ [cytosol] + Nitrate [cytosol]. nitrate transport in via proton symport, periplasmatic, no gene assigned.
- O2 [periplasm] → O2 [cytosol]. O2 transport in via diffusion, periplasmatic, no gene assigned.
- O2 [extracellular space] ⇌ O2 [periplasm]. O2 diffusion extracellular to periplasm, no gene assigned.
- octadecanoate (n-C18:0) [extracellular space] ⇌ octadecanoate (n-C18:0) [periplasm]. octadecanoate (n-C18:0) diffusion extracellular to periplasm, no gene assigned.
- H+ [periplasm] + octadecanoate (n-C18:0) [periplasm] → H+ [cytosol] + octadecanoate (n-C18:0) [cytosol]. Octadecanoate transport via proton symport, periplasmatic, no gene assigned.
- oxalate(2-) [cytosol] → oxalate(2-) [periplasm]. Oxalate secretion by diffusion, periplasmatic, no gene assigned.
- oxalate(2-) [extracellular space] ⇌ oxalate(2-) [periplasm]. oxalate(2-) diffusion extracellular to periplasm, no gene assigned.
- Lead [extracellular space] ⇌ Lead [periplasm]. Lead diffusion extracellular to periplasm, no gene assigned.
- ATP [cytosol] + H2O [cytosol] + Lead [cytosol] → ADP [cytosol] + H+ [cytosol] + Lead [periplasm] + phosphate [cytosol]. Lead (Pb+2) ABC transporter, periplasmatic, no gene assigned.
- Protoheme [extracellular space] ⇌ Protoheme [periplasm]. Protoheme diffusion extracellular to periplasm, no gene assigned.
- ATP [cytosol] + H2O [cytosol] + Protoheme [periplasm] → ADP [cytosol] + H+ [cytosol] + Protoheme [cytosol] + phosphate [cytosol]. Heme transport via ABC system, periplasmatic, no gene assigned.
- L-phenylalanine [extracellular space] ⇌ L-phenylalanine [periplasm]. L-phenylalanine diffusion extracellular to periplasm, no gene assigned.
- H+ [periplasm] + L-phenylalanine [periplasm] ⇌ H+ [cytosol] + L-phenylalanine [cytosol]. L-phenylalanine reversible transport via proton symport, periplasmatic, no gene assigned.
- ATP [cytosol] + H2O [cytosol] + phosphate [periplasm] → ADP [cytosol] + H+ [cytosol] + 2 phosphate [cytosol]. phosphate transport via ABC system, periplasmatic, no gene assigned.
- H+ [periplasm] + phosphate [periplasm] → H+ [cytosol] + phosphate [cytosol]. PIt6b irreversible, periplasmatic, no gene assigned.
- 3 Sodium [periplasm] + phosphate [periplasm] → 3 Sodium [cytosol] + phosphate [cytosol]. PIt7ir, periplasmatic, no gene assigned.
- phosphate [extracellular space] ⇌ phosphate [periplasm]. hydrogenphosphate diffusion extracellular to periplasm, no gene assigned.
- (R)-Pantothenate [extracellular space] ⇌ (R)-Pantothenate [periplasm]. (R)-Pantothenate diffusion extracellular to periplasm, no gene assigned.
- Sodium [periplasm] + (R)-Pantothenate [periplasm] → Sodium [cytosol] + (R)-Pantothenate [cytosol]. Pantothenate sodium symporter, periplasmatic, no gene assigned.
- H+ [cytosol] + Diphosphate [cytosol] → H+ [periplasm] + Diphosphate [periplasm]. Diphosphate export via proton symport, periplasmatic, no gene assigned.
- Diphosphate [extracellular space] ⇌ Diphosphate [periplasm]. Diphosphate diffusion extracellular to periplasm, no gene assigned.
- Phenylpropanoate [extracellular space] ⇌ Phenylpropanoate [periplasm]. Phenylpropanoate diffusion extracellular to periplasm, no gene assigned.
- H+ [periplasm] + Phenylpropanoate [periplasm] ⇌ H+ [cytosol] + Phenylpropanoate [cytosol]. 3-phenylpropionate transport via proton symport, reversible, periplasmatic, no gene assigned.
- L-proline [extracellular space] ⇌ L-proline [periplasm]. L-proline diffusion extracellular to periplasm, no gene assigned.
- L-proline [periplasm] ⇌ L-proline [cytosol]. Transport of Proline via Pat4, periplasmatic, no gene assigned.
- ATP [cytosol] + H2O [cytosol] + L-proline [periplasm] → ADP [cytosol] + H+ [cytosol] + phosphate [cytosol] + L-proline [cytosol]. L-proline transport via ABC system, periplasmatic, no gene assigned.
- H+ [periplasm] + L-proline [periplasm] → H+ [cytosol] + L-proline [cytosol]. L proline transport in via proton symport, periplasmatic, no gene assigned.
- Sodium [periplasm] + L-proline [periplasm] → Sodium [cytosol] + L-proline [cytosol]. Na+/Proline-L Symporter, periplasmatic, no gene assigned.
- Putrescine [extracellular space] ⇌ Putrescine [periplasm]. Putrescine diffusion extracellular to periplasm, no gene assigned.
- ATP [cytosol] + H2O [cytosol] + Putrescine [periplasm] → ADP [cytosol] + H+ [cytosol] + phosphate [cytosol] + Putrescine [cytosol]. Putrescine-ABC transport, periplasmatic (EC 3.6.3.31), no gene assigned.
- H+ [periplasm] + Putrescine [periplasm] → H+ [cytosol] + Putrescine [cytosol]. putrescine transport in via proton symport, periplasmatic, no gene assigned.
- Raffinose [extracellular space] ⇌ Raffinose [periplasm]. Raffinose diffusion extracellular to periplasm, no gene assigned.
- ATP [cytosol] + H2O [cytosol] + Raffinose [periplasm] → ADP [cytosol] + H+ [cytosol] + phosphate [cytosol] + Raffinose [cytosol]. raffinose transport via ABC system (import), periplasmatic, no gene assigned.
- D-ribose [extracellular space] ⇌ D-ribose [periplasm]. D-ribose diffusion extracellular to periplasm, no gene assigned.
- ATP [cytosol] + H2O [cytosol] + D-ribose [periplasm] → ADP [cytosol] + H+ [cytosol] + phosphate [cytosol] + D-ribose [cytosol]. D-ribose transport via ABC system, periplasmatic (EC 3.6.3.17), no gene assigned.
- ATP [cytosol] + H2O [cytosol] + D-ribose [cytosol] → ADP [cytosol] + H+ [cytosol] + phosphate [cytosol] + D-ribose [periplasm]. D-ribose transport out via ABC system, periplasmatic, no gene assigned.
- Salicin [extracellular space] ⇌ Salicin [periplasm]. Salicin diffusion extracellular to periplasm, no gene assigned.
- Phosphoenolpyruvate [cytosol] + Salicin [periplasm] → Pyruvate [cytosol] + Salicin 6-phosphate [cytosol]. salicin transport via PEP:Pyr PTS, periplasmatic, no gene assigned.
- D-glucitol [extracellular space] ⇌ D-glucitol [periplasm]. D-glucitol diffusion extracellular to periplasm, no gene assigned.
- Phosphoenolpyruvate [cytosol] + D-glucitol [periplasm] → Pyruvate [cytosol] + D-Sorbitol 6-phosphate [cytosol]. D sorbitol transport via PEPPyr PTS, periplasmatic, no gene assigned.
- D-serine [extracellular space] ⇌ D-serine [periplasm]. D-serine diffusion extracellular to periplasm, no gene assigned.
- H+ [periplasm] + D-serine [periplasm] ⇌ H+ [cytosol] + D-serine [cytosol]. d_Serine transport via proton symport, periplasmatic, no gene assigned.
- L-serine [extracellular space] ⇌ L-serine [periplasm]. L-serine diffusion extracellular to periplasm, no gene assigned.
- H+ [periplasm] + L-serine [periplasm] ⇌ H+ [cytosol] + L-serine [cytosol]. L-serine reversible transport via proton symport, periplasmatic, no gene assigned.
- Siroheme [extracellular space] ⇌ Siroheme [periplasm]. Siroheme diffusion extracellular to periplasm, no gene assigned.
- ATP [cytosol] + H2O [cytosol] + Siroheme [periplasm] → ADP [cytosol] + H+ [cytosol] + phosphate [cytosol] + Siroheme [cytosol]. Siroheme transport via ABC system, periplasmatic, no gene assigned.
- sulfate [extracellular space] ⇌ sulfate [periplasm]. sulfate diffusion extracellular to periplasm, no gene assigned.
- H+ [periplasm] + sulfate [periplasm] ⇌ H+ [cytosol] + sulfate [cytosol]. sulfate transport in via proton symport, periplasmatic, no gene assigned.
- ATP [cytosol] + H2O [cytosol] + sulfate [periplasm] → ADP [cytosol] + H+ [cytosol] + phosphate [cytosol] + sulfate [cytosol]. sulfate transport via ABC system, periplasmatic (EC 3.6.3.25), no gene assigned.
- Spermidine [extracellular space] ⇌ Spermidine [periplasm]. Spermidine diffusion extracellular to periplasm, no gene assigned.
- ATP [cytosol] + H2O [cytosol] + Spermidine [periplasm] → ADP [cytosol] + H+ [cytosol] + phosphate [cytosol] + Spermidine [cytosol]. spermidine transport via ABC system, periplasmatic (EC 3.6.3.31), no gene assigned.
- Sucrose [extracellular space] ⇌ Sucrose [periplasm]. Sucrose diffusion extracellular to periplasm, no gene assigned.
- Phosphoenolpyruvate [cytosol] + Sucrose [periplasm] → Pyruvate [cytosol] + Sucrose 6-phosphate [cytosol]. sucrose transport via PEP:Pyr PTS, periplasmatic, no gene assigned.
- sulfoacetate [extracellular space] ⇌ sulfoacetate [periplasm]. sulfoacetate diffusion extracellular to periplasm, no gene assigned.
- ATP [cytosol] + H2O [cytosol] + sulfoacetate [periplasm] → ADP [cytosol] + H+ [cytosol] + phosphate [cytosol] + sulfoacetate [cytosol]. sulfoacetate transport via ABC system, periplasmatic, no gene assigned.
- Taurine [extracellular space] ⇌ Taurine [periplasm]. Taurine diffusion extracellular to periplasm, no gene assigned.
- ATP [cytosol] + H2O [cytosol] + Taurine [periplasm] → ADP [cytosol] + H+ [cytosol] + phosphate [cytosol] + Taurine [cytosol]. taurine transport via ABC system, periplasmatic (EC 3.6.3.36), no gene assigned.
- Thiamin [extracellular space] ⇌ Thiamin [periplasm]. Thiamin diffusion extracellular to periplasm, no gene assigned.
- ATP [cytosol] + H2O [cytosol] + Thiamin [periplasm] → ADP [cytosol] + H+ [cytosol] + phosphate [cytosol] + Thiamin [cytosol]. thiamine transport via ABC system, periplasmatic, no gene assigned.
- H+ [cytosol] + Thiamin [periplasm] ⇌ H+ [periplasm] + Thiamin [cytosol]. Thiamine Transport in via Proton Antiport, periplasmatic, no gene assigned.
- L-threonine [extracellular space] ⇌ L-threonine [periplasm]. L-threonine diffusion extracellular to periplasm, no gene assigned.
- H+ [periplasm] + L-threonine [periplasm] ⇌ H+ [cytosol] + L-threonine [cytosol]. L-threonine reversible transport via proton symport, periplasmatic, no gene assigned.
- Thymidine [extracellular space] ⇌ Thymidine [periplasm]. Thymidine diffusion extracellular to periplasm, no gene assigned.
- H+ [periplasm] + Thymidine [periplasm] ⇌ H+ [cytosol] + Thymidine [cytosol]. Thymidine Transport in via Proton Symport Reversible, periplasmatic, no gene assigned.
- Trehalose [extracellular space] ⇌ Trehalose [periplasm]. Trehalose diffusion extracellular to periplasm, no gene assigned.
- Phosphoenolpyruvate [cytosol] + Trehalose [periplasm] → Pyruvate [cytosol] + alpha,alpha-Trehalose 6-phosphate [cytosol]. trehalose transport via PEP:Pyr PTS, periplasmatic (EC 2.7.1.69), no gene assigned.
- L-tryptophan [extracellular space] ⇌ L-tryptophan [periplasm]. L-tryptophan diffusion extracellular to periplasm, no gene assigned.
- H+ [periplasm] + L-tryptophan [periplasm] ⇌ H+ [cytosol] + L-tryptophan [cytosol]. L-tryptophan reversible transport via proton symport, periplasmatic, no gene assigned.
- thiosulfate(2-) [extracellular space] ⇌ thiosulfate(2-) [periplasm]. thiosulfate(2-) diffusion extracellular to periplasm, no gene assigned.
- ATP [cytosol] + H2O [cytosol] + thiosulfate(2-) [periplasm] → ADP [cytosol] + H+ [cytosol] + phosphate [cytosol] + thiosulfate(2-) [cytosol]. thiosulfate transport via ABC system, periplasmatic (EC 3.6.3.25), no gene assigned.
- tetradecanoate (n-C14:0) [extracellular space] ⇌ tetradecanoate (n-C14:0) [periplasm]. tetradecanoate (n-C14:0) diffusion extracellular to periplasm, no gene assigned.
- H+ [periplasm] + tetradecanoate (n-C14:0) [periplasm] → H+ [cytosol] + tetradecanoate (n-C14:0) [cytosol]. Tetradecanoate transport via proton symport, periplasmatic, no gene assigned.
- L-tyrosine [extracellular space] ⇌ L-tyrosine [periplasm]. L-tyrosine diffusion extracellular to periplasm, no gene assigned.
- H+ [periplasm] + L-tyrosine [periplasm] ⇌ H+ [cytosol] + L-tyrosine [cytosol]. L-tyrosine reversible transport via proton symport, periplasmatic, no gene assigned.
- uracil [extracellular space] ⇌ uracil [periplasm]. uracil diffusion extracellular to periplasm, no gene assigned.
- H+ [periplasm] + uracil [periplasm] → H+ [cytosol] + uracil [cytosol]. uracil transport in via proton symport, periplasmatic, no gene assigned.
- Uridine [extracellular space] ⇌ Uridine [periplasm]. Uridine diffusion extracellular to periplasm, no gene assigned.
- H+ [periplasm] + Uridine [periplasm] ⇌ H+ [cytosol] + Uridine [cytosol]. Uridine Transport in via Proton Symport Reversible, periplasmatic, no gene assigned.
- L-valine [extracellular space] ⇌ L-valine [periplasm]. L-valine diffusion extracellular to periplasm, no gene assigned.
- ATP [cytosol] + H2O [cytosol] + L-valine [periplasm] → ADP [cytosol] + H+ [cytosol] + phosphate [cytosol] + L-valine [cytosol]. L-valine transport via ABC system, periplasmatic, no gene assigned.
- H+ [periplasm] + L-valine [periplasm] ⇌ H+ [cytosol] + L-valine [cytosol]. L-valine reversible transport via proton symport, periplasmatic, no gene assigned.
- Xanthine [extracellular space] ⇌ Xanthine [periplasm]. Xanthine diffusion extracellular to periplasm, no gene assigned.
- H+ [periplasm] + Xanthine [periplasm] → H+ [cytosol] + Xanthine [cytosol]. xanthine transport in via proton symport, periplasmatic, no gene assigned.
- aldehydo-D-xylose [extracellular space] ⇌ aldehydo-D-xylose [periplasm]. aldehydo-D-xylose diffusion extracellular to periplasm, no gene assigned.
- ATP [cytosol] + H2O [cytosol] + aldehydo-D-xylose [periplasm] → ADP [cytosol] + H+ [cytosol] + phosphate [cytosol] + aldehydo-D-xylose [cytosol]. D-xylose transport via ABC system, periplasmatic, no gene assigned.
- aldehydo-D-xylose [periplasm] ⇌ aldehydo-D-xylose [cytosol]. D-Xylose Reversible Transport, periplasmatic, no gene assigned.
- Zinc [extracellular space] ⇌ Zinc [periplasm]. Zinc diffusion extracellular to periplasm, no gene assigned.
- ATP [cytosol] + H2O [cytosol] + Zinc [periplasm] → ADP [cytosol] + H+ [cytosol] + phosphate [cytosol] + Zinc [cytosol]. zinc transport via ABC system, periplasmatic (EC 3.6.3.5), no gene assigned.